One subsystem of Muricomes_sp000509105_MODEL (pavan-kumar-s/community_modelling), a genome-scale metabolic model of an organism or community that the file does not name: 10 reactions and 11 genes.
The model file names no subsystems; reactions are grouped by the subsystem or pathway that their identifiers have in BiGG, VMH, KEGG or MetaCyc, so a group may be only a fragment of its pathway.

- 2-Oxoglutarate + L-histidinol-phosphate <-> L-Glutamate + imidazole acetol-phosphate in the cytosol. 5-Amino-2-oxopentanoate:2-oxoglutarate aminotransferase (EC 2.6.1.9), encoded by Muricomes_sp000509105.CDS.1985.
- ATP + PRPP -> PPi + H+ + Phosphoribosyl-ATP in the cytosol. 1-(5-phospho-D-ribosyl)-ATP:diphosphate phospho-alpha-D-ribosyl-transferase (EC 2.4.2.17), encoded by Muricomes_sp000509105.CDS.2253 or Muricomes_sp000509105.CDS.2252.
- H2O + Phosphoribosyl-ATP -> PPi + 2 H+ + Phosphoribosyl-AMP in the cytosol. Phosphoribosyl-ATP pyrophosphohydrolase (EC 3.6.1.31), encoded by Muricomes_sp000509105.CDS.2249.
- H2O + Phosphoribosyl-AMP <-> phosphoribosylformiminoaicar-phosphate in the cytosol. 1-(5-phospho-D-ribosyl)-AMP 1,6-hydrolase (EC 3.5.4.19), encoded by Muricomes_sp000509105.CDS.2249.
- H+ + phosphoribosylformiminoaicar-phosphate <-> phosphoribulosylformimino-AICAR-phosphate in the cytosol. N-(5'-Phospho-D-ribosylformimino)-5-amino-1- (5''-phospho-D-ribosyl)-4-imidazolecarboxamide ketol-isomerase (EC 5.3.1.16), encoded by Muricomes_sp000509105.CDS.1859.
- L-Glutamine + phosphoribulosylformimino-AICAR-phosphate -> L-Glutamate + 2 H+ + D-erythro-imidazol-glycerol-phosphate + AICAR in the cytosol. Imidazole-glycerol-3-phosphate synthase (EC 2.4.2.-, 4.3.2.10, 4.1.3.-), encoded by Muricomes_sp000509105.CDS.4686 or Muricomes_sp000509105.CDS.4687.
- D-erythro-imidazol-glycerol-phosphate -> H2O + imidazole acetol-phosphate in the cytosol. D-erythro-1-(Imidazol-4-yl)glycerol 3-phosphate hydro-lyase (EC 4.2.1.19), encoded by Muricomes_sp000509105.CDS.2250.
- H2O + L-histidinol-phosphate -> Phosphate + L-Histidinol in the cytosol. L-Histidinol-phosphate phosphohydrolase (EC 3.1.3.15), encoded by Muricomes_sp000509105.CDS.3157.
- NAD + L-Histidinol <-> NADH + H+ + L-Histidinal in the cytosol. L-Histidinol:NAD+ oxidoreductase (EC 1.1.1.23), encoded by Muricomes_sp000509105.CDS.2251 and Muricomes_sp000509105.CDS.4933.
- H2O + NAD + L-Histidinal -> NADH + 2 H+ + L-Histidine in the cytosol. L-Histidinal:NAD+ oxidoreductase (EC 1.1.1.23), encoded by Muricomes_sp000509105.CDS.2251 and Muricomes_sp000509105.CDS.4933.

Subsystem: Histidine metabolism